Pathway: Histidine metabolism - Blattabacterium sp. DPU
KEGG pathway blad00340
Organism: Blattabacterium sp. DPU (Prokaryotes > Bacteria > Bacteroidota > Blattabacterium)
Projected from a reference pathway through KEGG orthologs, so not all of it need apply to this organism.
Class: Metabolism > Amino acid metabolism

[Histidine biosynthesis, PRPP => histidine (module M00026, complete in this genome)]
Step 1: 5-Phospho-alpha-D-ribose 1-diphosphate <=> 1-(5-Phospho-D-ribosyl)-ATP. 1-(5-Phospho-D-ribosyl)-ATP + Diphosphate <=> ATP + 5-Phospho-alpha-D-ribose 1-diphosphate (R01071, EC 2.4.2.17). Catalysed by ATP phosphoribosyltransferase: G9C01_02435.
Step 2: 1-(5-Phospho-D-ribosyl)-ATP => Phosphoribosyl-AMP. 1-(5-Phospho-D-ribosyl)-ATP + H2O <=> Phosphoribosyl-AMP + Diphosphate (R04035, EC 3.6.1.31). Catalysed by phosphoribosyl-AMP cyclohydrolase / phosphoribosyl-ATP pyrophosphohydrolase: G9C01_02470.
Step 3: Phosphoribosyl-AMP => 5-(5-Phospho-D-ribosylaminoformimino)-1-(5-phosphoribosyl)-imidazole-4-carboxamide. Phosphoribosyl-AMP + H2O <=> 5-(5-Phospho-D-ribosylaminoformimino)-1-(5-phosphoribosyl)-imidazole-4-carboxamide (R04037, EC 3.5.4.19). Catalysed by phosphoribosyl-AMP cyclohydrolase / phosphoribosyl-ATP pyrophosphohydrolase: G9C01_02470.
Step 4: 5-(5-Phospho-D-ribosylaminoformimino)-1-(5-phosphoribosyl)-imidazole-4-carboxamide <=> N-(5'-Phospho-D-1'-ribulosylformimino)-5-amino-1-(5''-phospho-D-ribosyl)-4-imidazolecarboxamide (R04640, EC 5.3.1.16). Catalysed by phosphoribosylformimino-5-aminoimidazole carboxamide ribotide isomerase: hisA (G9C01_02460).
Step 5: N-(5'-Phospho-D-1'-ribulosylformimino)-5-amino-1-(5''-phospho-D-ribosyl)-4-imidazolecarboxamide => D-erythro-1-(Imidazol-4-yl)glycerol 3-phosphate. N-(5'-Phospho-D-1'-ribulosylformimino)-5-amino-1-(5''-phospho-D-ribosyl)-4-imidazolecarboxamide + L-Glutamine <=> D-erythro-1-(Imidazol-4-yl)glycerol 3-phosphate + 1-(5'-Phosphoribosyl)-5-amino-4-imidazolecarboxamide + L-Glutamate (R04558, EC 4.3.2.10). Catalysed by imidazole glycerol-phosphate synthase subunit HisF: hisF (G9C01_02465); imidazole glycerol-phosphate synthase subunit HisH: hisH (G9C01_02455).
Step 6: D-erythro-1-(Imidazol-4-yl)glycerol 3-phosphate => 3-(Imidazol-4-yl)-2-oxopropyl phosphate. D-erythro-1-(Imidazol-4-yl)glycerol 3-phosphate <=> 3-(Imidazol-4-yl)-2-oxopropyl phosphate + H2O (R03457, EC 4.2.1.19). Catalysed by imidazoleglycerol-phosphate dehydratase / histidinol-phosphatase: hisB (G9C01_02450).
Step 7: 3-(Imidazol-4-yl)-2-oxopropyl phosphate <=> L-Histidinol phosphate. L-Histidinol phosphate + 2-Oxoglutarate <=> 3-(Imidazol-4-yl)-2-oxopropyl phosphate + L-Glutamate (R03243, EC 2.6.1.9). Catalysed by histidinol-phosphate aminotransferase: hisC (G9C01_02445).
Step 8: L-Histidinol phosphate => L-Histidinol. L-Histidinol phosphate + H2O <=> L-Histidinol + Orthophosphate (R03013, EC 3.1.3.15). Catalysed by imidazoleglycerol-phosphate dehydratase / histidinol-phosphatase: hisB.
Step 9: L-Histidinol => L-Histidinal. L-Histidinol + NAD+ <=> L-Histidinal + NADH + H+ (R03012, EC 1.1.1.23). Catalysed by histidinol dehydrogenase: hisD (G9C01_02440).
Step 10: L-Histidinal => L-Histidine. L-Histidinal + H2O + NAD+ <=> L-Histidine + NADH + H+ (R01163, EC 1.1.1.23). Catalysed by histidinol dehydrogenase: hisD.

[Modules complete in this genome]
Histidine biosynthesis, PRPP => histidine (M00026)
